The Consensus Genome-Scale Metabolic Model of Yeast (hongzhonglu/digital_cell_course): Transport [m, mm]
Organism: Saccharomyces cerevisiae S288C
4 reactions and 2 genes.

1. H+ transport, mitochondrion-mitochondrial membrane
   H+ [mitochondrion] ⇌ H+ [mitochondrial membrane]

2. glycerol 3-phosphate transport, mitochondrion-mitochondrial membrane
   glycerol 3-phosphate [mitochondrion] ⇌ glycerol 3-phosphate [mitochondrial membrane]

3. phosphate transport, mitochondrion-mitochondrial membrane
   phosphate [mitochondrion] ⇌ phosphate [mitochondrial membrane]
   Genes: PIC2 or MIR1

4. diphosphate transport, mitochondrion-mitochondrial membrane
   diphosphate [mitochondrion] ⇌ diphosphate [mitochondrial membrane]

Genes: PIC2, MIR1